# Pertussis - Bordetella pertussis 18323
KEGG pathway bper05133
Organism: Bordetella pertussis 18323 (Prokaryotes > Bacteria > Betaproteobacteria > Bordetella)
Projected from a reference pathway through KEGG orthologs, so not all of it need apply to this organism.
Class: Human Diseases > Infectious disease: bacterial

Pertussis, also known as whooping cough, is an acute respiratory infectious disease caused by a bacteria called Bordetella Pertussis. The characteristic symptoms are paroxysmal cough, inspiratory wheezing and post-tussive vomiting. Following the inhalation of respiratory secretions from an infected individual, bacteria enter the upper respiratory tract and adhere to epithelial cells. Several adhesion factors have been implicated: the filamentous hemagglutinin (FHA), fimbriae, and pertactin (Prn). Pertussis toxin (Ptx) and adenylate cyclase toxin (ACT) have been identified so far as major protein toxins of B. pertussis. PTX is a hexameric AB5-type exotoxin. Catalytic A subunit catalyzes the ADP-ribosylation of the Gi subunits of the heterotrimeric G protein, then inhibits multiple downstream pathways. ACT is able to penetrate the cytoplasmic membrane of host cells and becomes activated through the cleavage and the binding of calmodulin (CaM). Activated ACT converts ATP to cyclic AMP and subverts cellular signaling pathways.

Interactions and regulation (reference wiring, genes placed by orthology):
* Key: -> activation, -| inhibition, => induced expression, =| repressed expression, --- binding, -+- dissociation, ..> indirect effect, -/- lost interaction, ... state change.
* Magnesium sulfate is linked to bvgS (relation type not given)
* bvgS -> bvgA (phosphorylation)
* Nicotinate is linked to bvgS (relation type not given)
* fim2/fimX/fim3 is linked to Heparin (relation type not given)
* fhaC -> fhaB/fhaS
* fhaB/fhaS is linked to Glycolipid (relation type not given)
* sphB1 -> fhaB/fhaS
* the complex of cyaD + cyaE/BN118_0495 [tolC] -> cyaA (indirect effect)
* ATP is linked to cyaA (relation type not given)
* cyaA is linked to 3',5'-Cyclic AMP (relation type not given)
* cyaC -> cyaA

Genes:
* prn (BN118_2491): pertactin precursor [K12681]
* fim2 (BN118_1549): serotype 2 fimbrial subunit precursor [K07345]
* fimX (BN118_2323): fimbrial protein [K07345]
* fim3 (BN118_2762): serotype 3 fimbrial subunit precursor [K07345]
* fimD (BN118_1862): fimbrial adhesin [K07347]
* fimC (BN118_1863): outer membrane usher protein precursor [K07347]
* fhaC (BN118_1861): hemolysin activator-like protein [K07326]
* sphB1 (BN118_0398): autotransporter subtilisin-like protease [K12688; EC 3.4.21.-]
* fhaB (BN118_1866): filamentous hemagglutinin/adhesin [K15125]
* fhaS (BN118_2317): adhesin [K15125]
* cyaD (BN118_0470): cyclolysin secretion protein [K11003]
* cyaE (BN118_0471): cyclolysin secretion protein [K12340]
* BN118_0495: putative outer membrane protein [K12340]
* cyaC (BN118_0467): cyclolysin-activating lysine-acyltransferase [K07389; EC 2.3.1.-]
* cyaA (BN118_0468): bifunctional hemolysin-adenylate cyclase precursor [K22944; EC 4.6.1.1]
* brkA (BN118_0886): serum resistance protein [K12683]
* BN118_3128: putative lipoprotein [K12973; EC 2.3.1.251]
* ptxA (BN118_3579): pertussis toxin subunit 1 precursor [K11023; EC 2.4.2.-]
* ptxB (BN118_3580): pertussis toxin subunit 2 precursor [K11024]
* ptxC (BN118_3583): pertussis toxin subunit 3 precursor [K11025]
* ptxD (BN118_3581): pertussis toxin subunit 4 precursor [K11026]
* ptxE (BN118_3582): pertussis toxin subunit 5 precursor [K11027]
* BN118_0267: hypothetical protein [K15126]
* bvgS (BN118_1868): virulence sensor protein [K07679; EC 2.7.13.3]
* bvgA (BN118_1867): virulence factors transcription regulator [K07690]

Modules complete in this genome:
* Pertussis pathogenicity signature, pertussis toxin (M00574)
